reduced_model_S18 (LewisLabUCSD/iCHO3K): BETA-ALANINE METABOLISM
Organism: an organism or community that the file does not name
9 reactions and 24 genes.

1. 1,3-Diaminopropane:oxygen oxidoreductase (deaminating)
   h2o + o2 + 1 3 diaminopropane c3h12n2 → ammonium + hydrogen peroxide + beta-aminopropion aldehyde  (cytosol)
   Genes: Aoc3 or LOC100771382 or Aoc2 or LOC100763954

2. beta-Aminopropion aldehyde:NAD+ oxidoreductase
   h2o + nicotinamide adenine dinucleotide + beta-aminopropion aldehyde → 2 proton + nicotinamide adenine dinucleotide - reduced + beta-alanine  (cytosol)
   Genes: LOC100757658 or Aldh7a1 or Aldh9a1 or Aldh1b1 or Aldh1a2 or LOC100761706

3. carnosine synthase
   atp c10h12n5o13p3 + beta-alanine + l-histidine → proton + phosphate + adp c10h12n5o10p2 + l-carnosine  (cytosol)
   Genes: Carns1

4. Nalpha-(beta-alanyl)-L-histidine hydrolase IR
   h2o + l-carnosine → beta-alanine + l-histidine  (cytosol)
   Genes: Cndp1 or Cndp2

5. Aminobutyraldehyde dehydrogenase, EC 1.2.1.-, 1.2.1.19, 1.2.1.3
   h2o + nicotinamide adenine dinucleotide + 4-aminobutanal → 2 proton + nicotinamide adenine dinucleotide - reduced + 4-aminobutanoate  (cytosol)
   Genes: Aldh9a1 or LOC100761706 or LOC100768367 or LOC100768654

6. Aminobutyraldehyde dehydrogenase (mitochondrial), EC 1.2.1.-, 1.2.1.19, 1.2.1.3
   h2o + nicotinamide adenine dinucleotide + 4-aminobutanal → 2 proton + nicotinamide adenine dinucleotide - reduced + 4-aminobutanoate  (mitochondrion)
   Genes: Aldh2

7. aspartate 1-decarboxylase, EC 4.1.1.11, 4.1.1.15
   l-aspartate(1-) + proton → co2 + beta-alanine  (cytosol)
   Genes: Gad1 or Gad2

8. Propenoyl-CoA hydrolase (m), EC 4.2.1.116, 4.2.1.17
   h2o + acryloyl-coa(4-) → 3-hydroxypropionyl-coa  (mitochondrion)
   Genes: Echs1 or (Hadha and Hadhb) or Auh or Ehhadh

9. 3-hydroxyisobutyryl-Coenzyme A hydrolase (mitochondrial), EC 3.1.2.4
   h2o + 3-hydroxypropionyl-coa → coenzyme a + proton + 3-hydroxypropanoate  (mitochondrion)
   Genes: Hibch

Genes: Aoc3, LOC100771382, Aoc2, LOC100763954, Aldh9a1, LOC100761706, LOC100768367, LOC100768654, Aldh2, Gad1, Gad2, LOC100757658, Aldh7a1, Aldh1b1, Aldh1a2, Carns1, Cndp1, Cndp2, Echs1, Hadha, Hadhb, Auh, Ehhadh, Hibch